iYL1228 strain model KP12782: Histidine Metabolism
Organism: Klebsiella pneumoniae strain KP12782
15 reactions and 14 genes.

reaction | equation | compartment | EC | gene rule | PMID
Phosphoribosylpyrophosphate synthetase | ATP C10H12N5O13P3 + Alpha-D-Ribose 5-phosphate <=> AMP C10H12N5O7P + H+ + 5-Phospho-alpha-D-ribose 1-diphosphate | cytosol | 2.7.6.1 | prsA | -
ATP phosphoribosyltransferase | ATP C10H12N5O13P3 + 5-Phospho-alpha-D-ribose 1-diphosphate => Diphosphate + 1-(5-Phosphoribosyl)-ATP | cytosol | 2.4.2.17 | hisG | -
Phosphoribosyl-ATP pyrophosphatase | H2O + 1-(5-Phosphoribosyl)-ATP => H+ + Diphosphate + 1-(5-Phosphoribosyl)-AMP | cytosol | 3.6.1.31 | hisI | -
Phosphoribosyl-AMP cyclohydrolase | H2O + 1-(5-Phosphoribosyl)-AMP => 1-(5-Phosphoribosyl)-5-[(5-phosphoribosylamino)methylideneamino]imidazole-4-carboxamide | cytosol | 3.5.4.19 | hisI | -
1-(5-phosphoribosyl)-5-[(5-phosphoribosylamino)methylideneamino)imidazole-4-carboxamide isomerase | 1-(5-Phosphoribosyl)-5-[(5-phosphoribosylamino)methylideneamino]imidazole-4-carboxamide <=> 5-[(5-phospho-1-deoxyribulos-1-ylamino)methylideneamino]-1-(5-phosphoribosyl)imidazole-4-carboxamide | cytosol | 5.3.1.16 | hisA | -
Imidazole-glycerol-3-phosphate synthase | L-Glutamine + 5-[(5-phospho-1-deoxyribulos-1-ylamino)methylideneamino]-1-(5-phosphoribosyl)imidazole-4-carboxamide => 5-Amino-1-(5-Phospho-D-ribosyl)imidazole-4-carboxamide + D-erythro-1-(Imidazol-4-yl)glycerol 3-phosphate + L-Glutamate + H+ | cytosol | 2.4.2.-, 4.1.3.-, 4.3.2. | hisF and hisH | -
Imidazoleglycerol-phosphate dehydratase | D-erythro-1-(Imidazol-4-yl)glycerol 3-phosphate => H2O + 3-(Imidazol-4-yl)-2-oxopropyl phosphate | cytosol | 4.2.1.19 | hisB | -
Histidinol-phosphate transaminase | L-Glutamate + 3-(Imidazol-4-yl)-2-oxopropyl phosphate => 2-Oxoglutarate + L-Histidinol phosphate | cytosol | 2.6.1.9 | hisC | -
Histidinol-phosphatase | H2O + L-Histidinol phosphate => L-Histidinol + Phosphate | cytosol | 3.1.3.15 | hisB | -
Histidinol dehydrogenase | H2O + L-Histidinol + 2 NAD+ => 3 H+ + L-Histidine + 2 NADH | cytosol | 1.1.1.23 | hisD | -
Histidase r | L-Histidine <=> Ammonium + Urocanate C6H5N2O2 | cytosol | 4.3.1.3 | hutH | -
Urocanase | H2O + Urocanate C6H5N2O2 => 4-Imidazolone-5-propanoate | cytosol | 4.2.1.49 | KPN_00795 | -
Imidazolonepropionase | 4-Imidazolone-5-propanoate + H2O => N-Formimidoyl-L-glutamate + H+ | cytosol | 3.5.2, 3.5.2.7 | hutI | -
Formimidoylglutamase | N-Formimidoyl-L-glutamate + H2O + H+ => Formamide + L-Glutamate | cytosol | 3.5.3.8 | hutG | -
FORAMD | Formamide + H2O => Formate + Ammonium | cytosol | 3.5.1.49 | KPN_01770 | -

Genes: hisG, hutG, KPN_01770, hutH, hisD, hisB, hisC, hisF, hisH, hutI, hisI, hisA, prsA, KPN_00795